AGORA2 Escherichia coli p0305293 6: Glutamate metabolism
Organism: Escherichia coli p0305293 6
11 reactions and 18 genes.

1. glutamate racemase, EC 5.1.1.3
   D-Glutamate ⇌ L-glutamate  (cytosol)
   Genes: 1116094.3.4050.peg

2. 4-aminobutyrate transaminase, EC 2.6.1.19
   4-Aminobutanoate + 2-Oxoglutarate ⇌ L-glutamate + Succinic semialdehyde  (cytosol)
   Genes: ECP03052936_RS16600 or ECP03052936_RS10690

3. L-Alanine Transaminase, EC 2.6.1.2
   2-Oxoglutarate + L-alanine ⇌ L-glutamate + Pyruvate  (cytosol)
   Genes: 1116094.3.2353.peg

4. Glutamine Synthetase, EC 6.3.1.2
   ATP + L-glutamate + Ammonium → ADP + L-glutamine + H+ + phosphate  (cytosol)
   Genes: 1116094.3.3940_18.peg

5. glutaminase, EC 1.4.1.13, 1.4.7.1, 3.5.1.2, 3.5.1.38, 4.3.3.6, 6.3.4.2, 6.3.5.2, 6.3.5.4, 6.3.5.5
   L-glutamine + H2O → L-glutamate + Ammonium  (cytosol)
   Genes: 1116094.3.1620.peg or 1116094.3.454.peg

6. Glutamate Decarboxylase, EC 4.1.1.15
   L-glutamate + H+ → 4-Aminobutanoate + CO2  (cytosol)
   Genes: ECP03052936_RS06490 or ECP03052936_RS06485

7. glutamate dehydrogenase (NADP), EC 1.4.1.4
   L-glutamate + H2O + NADP+ ⇌ 2-Oxoglutarate + H+ + NADPH + Ammonium  (cytosol)
   Genes: 1116094.3.1853_8.peg

8. L-Glutamate:NADP+ oxidoreductase (transaminating), EC 1.4.1.13
   2 L-glutamate + NADP+ ⇌ 2-Oxoglutarate + L-glutamine + H+ + NADPH  (cytosol)
   Genes: (ECP03052936_RS10815 or ECP03052936_RS07645) and ECP03052936_RS07650

9. glutamate synthase (NADH2), EC 1.4.1.13
   2-Oxoglutarate + L-glutamine + H+ + NADH → 2 L-glutamate + NAD+  (cytosol)
   Genes: 1116094.3.2503_2.peg or 1116094.3.2914_2.peg or 1116094.3.3333_1.peg or 1116094.3.3334_2.peg

10. 1-pyrroline-5-carboxylate dehydrogenase, EC 1.5.1.12
   1-Pyrroline-5-carboxylate + 2 H2O + NAD+ → L-glutamate + H+ + NADH  (cytosol)
   Genes: ECP03052936_RS18205

11. 1-pyrroline-5-carboxylate dehydrogenase, EC 1.5.1.12
   L-Glutamate 5-semialdehyde + H2O + NAD+ → L-glutamate + 2 H+ + NADH  (cytosol)
   Genes: ECP03052936_RS18205

Genes: ECP03052936_RS16600, ECP03052936_RS10690, 1116094.3.2353.peg, 1116094.3.3940_18.peg, ECP03052936_RS06490, ECP03052936_RS06485, 1116094.3.1853_8.peg, 1116094.3.1620.peg, 1116094.3.454.peg, ECP03052936_RS10815, ECP03052936_RS07645, ECP03052936_RS07650, 1116094.3.4050.peg, 1116094.3.2503_2.peg, 1116094.3.2914_2.peg, 1116094.3.3333_1.peg, 1116094.3.3334_2.peg, ECP03052936_RS18205